AGORA2 Clostridioides difficile CD37: Reactions with no subsystem
Organism: Clostridioides difficile CD37
16 reactions and 19 genes.

- ADP [cytosol] + 4 H+ [extracellular space] + phosphate [cytosol] → ATP [cytosol] + H2O [cytosol] + 3 H+ [cytosol]. ATP synthase (four protons for one ATP) (EC 3.6.3.14), encoded by MUI_RS0113930 and unknown gene and MUI_RS0113965 and MUI_RS0113950 and unknown gene and MUI_RS0113955 and MUI_RS0113960 and MUI_RS0113970 and unknown gene. MetaNetX MNXR81785.
- Formate [cytosol] + 3 H+ [cytosol] + Ubiquinone-8 [cytosol] → CO2 [cytosol] + 2 H+ [extracellular space] + Ubiquinol-8 [cytosol]. formate dehydrogenase (quinone-8: 2 protons) (EC 1.1.5.6), encoded by (MUI_RS0100175 or MUI_RS0100180) and unknown genes. MetaNetX MNXR68954.
- H+ + NADH + Riboflavin → NAD+ + Reduced riboflavin in the cytosol. flavin reductase (NAD) (EC 1.5.1.36, 1.5.1.41), encoded by MUI_RS0116105. MetaNetX MNXR82867.
- Reduced ferredoxin → Oxidized ferredoxin + Hydrogen in the cytosol. hydrogen:ferredoxin oxidoreductase (EC 1.12.7.2), no gene assigned.
- H+ + NADH + Ubiquinone-8 → NAD+ + Ubiquinol-8 in the cytosol. NADH dehydrogenase (ubiquinone-8 ) (EC 1.6.5.3), encoded by KNZ77_RS17125 or MUI_RS0103105 or MUI_RS0115330 or KNZ77_RS17120. MetaNetX MNXR83430.
- H+ + NADH + O2 → Hydrogen peroxide + NAD+ in the cytosol. NADH oxidase H2O2 forming, encoded by KNZ77_RS04515. MetaNetX MNXR17185.
- Glycerol 3-phosphate + Chinone ⇌ Dihydroxyacetone phosphate + Hydroquinone in the cytosol. sn-glycerol 3-phosphate:quinone oxidoreductase, encoded by KNZ77_RS12970.
- Dimethyl sulfoxide + Menaquinol 8 → Dimethyl sulfide + H2O + Menaquinone 8 in the cytosol. Dimethyl sulfoxide reductase (Menaquinol 8) (EC 1.8.5.3), encoded by MUI_RS0110710 and MUI_RS0110715 and unknown gene. MetaNetX MNXR26703.
- H+ + Menaquinone 8 + NADH → Menaquinol 8 + NAD+ in the cytosol. NADH dehydrogenase (menaquinone-8 & 0 protons) (EC 1.6.5.3), encoded by MUI_RS0103105 or KNZ77_RS17125 or MUI_RS0115330 or KNZ77_RS17120. MetaNetX MNXR83428.
- Dimethyl sulfoxide [extracellular space] + Menaquinol 8 [cytosol] → Dimethyl sulfide [extracellular space] + H2O [extracellular space] + Menaquinone 8 [cytosol]. Dimethyl sulfoxide reductase (Menaquinol), encoded by 1125976.4.2081_13.peg or 1125976.4.2082_16.peg.
- 0.0030965 10-Formyltetrahydrofolate + 0.0030965 2-Demethylmenaquinone 8 + 0.0030965 5-Methyltetrahydrofolate + 0.0030965 acyl carrier protein + 0.025011 Peptidoglycan polymer (n subunits) + 0.0030965 Adenosylcobalamin + 0.42793 L-alanine + 0.0030965 S-Adenosyl-L-methionine + 0.2467 L-arginine + 0.20083 L-asparagine + 0.20083 L-aspartate + 40.1102 ATP + 0.0030965 calcium(2+) + 0.0030965 Chloride + 0.010648 cardiolipin (tetraoctadecanoyl, n-C18:0) + 0.010648 cardiolipin (14-methyl-hexadecanoyl, anteiso-C17) + 0.010648 cardiolipin (15-methyl-hexadecanoyl, iso-C17) + 0.0030965 CoA + 0.0030965 Co2+ + 0.084104 CTP + 0.0030965 Cu2+ + 0.076147 L-cysteine + 0.022883 dATP + 0.0091658 dCTP + 0.0091658 dGTP + DNA replication + 0.022883 dTTP + 0.0030965 FAD + 0.0030965 Fe2+ + 0.0030965 Fe3+ + 0.21909 L-glutamine + 0.21909 L-glutamate + 0.50987 Glycine + 0.001806 glycerol teichoic acid (n=45), linked, unsubstituted + 0.001806 glycerol teichoic acid (n=45), linked, D-ala substituted + 0.001806 glycerol teichoic acid (n=45), linked, glucose substituted + 0.0030965 Reduced glutathione + 0.13541 GTP + 35.5403 H2O + 0.079264 L-histidine + 0.2418 L-isoleucine + 0.0030965 potassium + 0.37539 L-leucine + 0.28544 L-lysine + 0.1278 L-methionine + 0.0030965 magnesium + 0.0030965 Mn2+ + 0.0030965 Menaquinone 8 + 0.0030965 NAD+ + 0.0030965 NADP+ + 0.010648 phosphatidylethanolamine (dioctadecanoyl, n-C18:0) + 0.010648 Phosphatidylethanolamine (14-methyl-hexadecanoyl, anteiso-C17) + 0.010648 Phosphatidylethanolamine (15-methyl-hexadecanoyl, iso-C17) + 0.010648 Phosphatidylglycerol (dioctadecanoyl, n-C18:0) + 0.010648 Phosphatidylglycerol (14-methyl-hexadecanoyl, anteiso-C17) + 0.010648 Phosphatidylglycerol (15-methyl-hexadecanoyl, iso-C17) + 0.15452 L-phenylalanine + 0.0030965 Protoheme + 0.18435 L-proline + Protein biosynthesis + 0.0030965 Putrescine + 0.0030965 Pyridoxal 5-phosphate + 0.0030965 Ubiquinone-8 + 0.0030965 Riboflavin + RNA transcription + 0.17946 L-serine + 0.0030965 Siroheme + 0.0030965 sulfate + 0.0030965 Spermidine + 0.001885 minor teichoic acid (acetylgalactosamine glucose phosphate, n=30) + 0.001806 teichuronic acid (GlcA + GalNac, 45 repeating unit) + 0.0030965 5,6,7,8-Tetrahydrofolate + 0.0030965 Thiamine diphosphate + 0.21107 L-threonine + 0.047202 L-tryptophan + 0.12068 L-tyrosine + 0.025011 Undecaprenyl diphosphate + 0.001806 UDP-D-glucuronate + 0.090832 UTP + 0.35223 L-valine + 0.0030965 Zinc → 0.025011 Peptidoglycan polymer (n-1 subunits) + 40 ADP + 0.0030965 apoprotein + Produced biomass + 0.0030965 Cobinamide + 0.0030965 5,6-Dimethylbenzimidazole + 40 H+ + 39.9969 phosphate + 0.48462 Diphosphate in the cytosol. bio1, no gene assigned.
- H+ + Menaquinol 8 + Trimethylamine N-oxide → H2O + Menaquinone 8 + trimethylamine in the cytosol. Trimethylamine N-oxide reductase (menaquinol 8) (EC 1.6.6.9), encoded by unknown gene and MUI_RS0110715 and MUI_RS0110710. MetaNetX MNXR26708.
- 2-Demethylmenaquinol 8 + Dimethyl sulfoxide → 2-Demethylmenaquinone 8 + Dimethyl sulfide + H2O in the cytosol. Dimethyl sulfoxide reductase (Demethylmenaquinol 8) (EC 1.8.5.3), encoded by MUI_RS0110710 and MUI_RS0110715 and unknown gene. MetaNetX MNXR26772.
- 2-Demethylmenaquinone 8 + H+ + NADH → 2-Demethylmenaquinol 8 + NAD+ in the cytosol. NADH dehydrogenase (demethylmenaquinone-8 & 0 protons) (EC 1.6.5.3), encoded by MUI_RS0115330 or MUI_RS0103105 or KNZ77_RS17125 or KNZ77_RS17120. MetaNetX MNXR26765.
- 2-Demethylmenaquinol 8 [cytosol] + Dimethyl sulfoxide [extracellular space] → 2-Demethylmenaquinone 8 [cytosol] + Dimethyl sulfide [extracellular space] + H2O [extracellular space]. Dimethyl sulfoxide reductase (2-demethylmenaquinone), encoded by 1125976.4.2081_13.peg or 1125976.4.2082_16.peg.
- 2-Demethylmenaquinol 8 + H+ + Trimethylamine N-oxide → 2-Demethylmenaquinone 8 + H2O + trimethylamine in the cytosol. Trimethylamine N-oxide reductase (demethylmenaquinol 8) (EC 1.6.6.9), encoded by unknown gene and MUI_RS0110715 and MUI_RS0110710. MetaNetX MNXR26771.

Genes: MUI_RS0113930, MUI_RS0113965, MUI_RS0113950, MUI_RS0113955, MUI_RS0113960, MUI_RS0113970, MUI_RS0110710, MUI_RS0110715, 1125976.4.2081_13.peg, 1125976.4.2082_16.peg, MUI_RS0100175, MUI_RS0100180, MUI_RS0116105, MUI_RS0103105, KNZ77_RS17125, MUI_RS0115330, KNZ77_RS17120, KNZ77_RS04515, KNZ77_RS12970